PHAs Metabolism in an organism or community that the file does not name
Subsystem of 1252_or_mb1_mdr_rdr_dp_mb2_lib_bz_fix (JorgeAEP/JorgeEspejel_MasterThesis), a genome-scale metabolic model of an organism or community that the file does not name. It holds 88 reactions and 3 genes.
The model file names no subsystems; reactions are grouped by the subsystem or pathway that their identifiers have in BiGG, VMH, KEGG or MetaCyc, so a group may be only a fragment of its pathway.

1. 3 Hydroxyacyl ACPCoA Transacylase (3HAACOAT140)
   (R)-3-Hydroxytetradecanoyl-[acyl-carrier protein] + CoA <-> Acyl carrier protein + (R)-3-hydroxytetradecanoyl-coa  (cytosol)

2. 3 hydroxyacyl Coa dehydratase   3R  3 hydroxytetradecanoyl CoA (RECOAH6)
   (R)-3-hydroxytetradecanoyl-coa <-> H2O + Trans-Tetradec-2-enoyl-CoA  (cytosol)
   Genes: JKJOLH_03128

3. R hydroxy acyl CoA thioesterase  C140 (RHACOAE140)
   (R)-3-hydroxytetradecanoyl-coa + H2O -> 3 Hydroxytetradecanoic acid + CoA + H+  (cytosol)
   Genes: JKJOLH_01579

4. R 3 Hydroxyacid Acyl CoA Synthetase  C140 (ACSPHAC140)
   3 Hydroxytetradecanoic acid + ATP + CoA -> (R)-3-hydroxytetradecanoyl-coa + AMP + Diphosphate  (cytosol)

5. 3R  3 Hydroxyacyl CoANADP oxidoreductase (RHACOAR140), EC 1.1.1.36
   3-Oxotetradecanoyl-CoA + H+ + NADPH <-> (R)-3-hydroxytetradecanoyl-coa + NADP+  (cytosol)
   Genes: JKJOLH_02963

6. 3 Hydroxy 4 Acetylthiobutanoyl CoA Hydrolase (HATBH)
   3 Hydroxy 4 acetylthiobutanyl CoA + H2O -> 3 Hydroxy 4 acetylthiobutanoic acid + CoA + H+  (cytosol)
   Genes: JKJOLH_01579

7. 3 hydroxyacyl Coa dehydratase   3R  3 hydroxypentanoyl CoA (RECOAH8)
   3 Hydroxpypentoyl CoA <-> H2O + Pent-2-enoyl-CoA  (cytosol)
   Genes: JKJOLH_03128

8. R hydroxy acyl CoA thioesterase  C50 (RHACOAE50)
   3 Hydroxpypentoyl CoA + H2O -> 3 Hydroxypentanoic acid + CoA + H+  (cytosol)
   Genes: JKJOLH_01579

9. 3R  3 Hydroxyacyl CoANADP oxidoreductase (RHACOAR100), EC 1.1.1.36
   3-Oxodecanoyl-CoA + H+ + NADPH <-> (R)-Hydroxydecanoyl-CoA + NADP+  (cytosol)
   Genes: JKJOLH_02963

10. 3 hydroxyacyl Coa dehydratase   3R  3 hydroxydecanoyl CoA (RECOAH4)
   (R)-Hydroxydecanoyl-CoA <-> Trans-Dec-2-enoyl-CoA + H2O  (cytosol)
   Genes: JKJOLH_03128

11. R hydroxy acyl CoA thioesterase  C100 (RHACOAE100)
   (R)-Hydroxydecanoyl-CoA + H2O -> 3 hydroxydecanoic acid + CoA + H+  (cytosol)
   Genes: JKJOLH_01579

12. R 3 Hydroxyacid Acyl CoA Synthetase  C100 (ACSPHAC100)
   3 hydroxydecanoic acid + ATP + CoA -> (R)-Hydroxydecanoyl-CoA + AMP + Diphosphate  (cytosol)

13. 3R  3 Hydroxyacyl CoANADP oxidoreductase (RHACOAR101)
   3 oxo 4Z decenoyl CoA + H+ + NADPH <-> 3 Hydroxy 4Z decenoyl CoA + NADP+  (cytosol)
   Genes: JKJOLH_02963

14. 3 hydroxyacyl Coa dehydratase   R  3 hydroxy  4Z  decenyl CoA (RECOAH26)
   3 Hydroxy 4Z decenoyl CoA <-> 2 trans 4 cis decadienoyl CoA + H2O  (cytosol)
   Genes: JKJOLH_03128

15. R hydroxy phenyl acyl CoA thioesterase  C101 (RHACOAEP101)
   3 Hydroxy 4Z decenoyl CoA + H2O -> 3 Hydroxy 4Z decenic acid + CoA + H+  (cytosol)
   Genes: JKJOLH_01579

16. R  Hydroxyacyl CoANADP oxidoreductase (RHACOAR120)
   3-Oxododecanoyl-CoA + H+ + NADPH <-> (R)-3-Hydroxydodecanoyl-CoA + NADP+  (cytosol)
   Genes: JKJOLH_02963

17. 3 hydroxyacyl Coa dehydratase   3R  3 hydroxydodecanoyl CoA (RECOAH5)
   (R)-3-Hydroxydodecanoyl-CoA <-> Trans-Dodec-2-enoyl-CoA + H2O  (cytosol)
   Genes: JKJOLH_03128

18. R hydroxy acyl CoA thioesterase  C120 (RHACOAE120)
   (R)-3-Hydroxydodecanoyl-CoA + H2O -> 3 Hydroxydodecanoic acid + CoA + H+  (cytosol)
   Genes: JKJOLH_01579

19. R 3 Hydroxyacid Acyl CoA Synthetase  C120 (ACSPHAC120)
   3 Hydroxydodecanoic acid + ATP + CoA -> (R)-3-Hydroxydodecanoyl-CoA + AMP + Diphosphate  (cytosol)

20. R  Hydroxyacyl CoANADP oxidoreductase (RHACOAR121d5)
   3 oxo 5Z dodedecenyl CoA + H+ + NADPH <-> (R)-Hydroxydodecanoyl-5-en-CoA + NADP+  (cytosol)
   Genes: JKJOLH_02963

21. 3 hydroxyacyl Coa dehydratase   3R  3 hydroxy  5Z  dodedecenyl CoA (RECOAH22)
   (R)-Hydroxydodecanoyl-5-en-CoA <-> Trans cis dodedeca 2 5 dienoyl CoA + H2O  (cytosol)
   Genes: JKJOLH_03128

22. R hydroxy acyl CoA thioesterase  C121 (RHACOAE121)
   (R)-Hydroxydodecanoyl-5-en-CoA + H2O -> 3 Hydroxydodecanoic 5 en acid + CoA + H+  (cytosol)
   Genes: JKJOLH_01579

23. R 3 Hydroxyacid Acyl CoA Synthetase  C121 (ACSPHAC121)
   3 Hydroxydodecanoic 5 en acid + ATP + CoA -> (R)-Hydroxydodecanoyl-5-en-CoA + AMP + Diphosphate  (cytosol)

24. R  Hydroxyacyl CoANADP oxidoreductase (RHACOAR121d6)
   3 oxo 6Z dodedecenyl CoA + H+ + NADPH <-> 3 hydroxy 6Z dodedecenyl CoA + NADP+  (cytosol)
   Genes: JKJOLH_02963

25. 3 hydroxyacyl Coa dehydratase   R  3 hydroxy  6Z  dodedecenyl CoA (RECOAH25)
   3 hydroxy 6Z dodedecenyl CoA <-> Trans cis dodedec 2 6 dienoyl CoA + H2O  (cytosol)
   Genes: JKJOLH_03128

26. R hydroxy acyl CoA thioesterase  C121d6 (RHACOAE121d6)
   3 hydroxy 6Z dodedecenyl CoA + H2O -> 3 Hydroxydodecanoic 6 en acid + CoA + H+  (cytosol)
   Genes: JKJOLH_01579

27. R 3 Hydroxyacid Acyl CoA Synthetase  C121d6 (ACSPHAC121d6)
   3 Hydroxydodecanoic 6 en acid + ATP + CoA -> 3 hydroxy 6Z dodedecenyl CoA + AMP + Diphosphate  (cytosol)

28. R  Hydroxyacyl CoANADP oxidoreductase (RHACOAR141d5)
   3 oxo 5Z tetradecenyl CoA + H+ + NADPH <-> 3 hydroxy 5Z tetradecenyl CoA + NADP+  (cytosol)
   Genes: JKJOLH_02963

29. 3 hydroxyacyl Coa dehydratase   3R  3 hydroxy  5Z  tetradecenyl CoA (RECOAH23)
   3 hydroxy 5Z tetradecenyl CoA <-> H2O + Trans cis tetradeca 2 5 dienoyl CoA  (cytosol)
   Genes: JKJOLH_03128

30. R hydroxy acyl CoA thioesterase  C141 (RHACOAE141d5)
   3 hydroxy 5Z tetradecenyl CoA + H2O -> 3 hydroxy 5Z tetradecenic acid + CoA + H+  (cytosol)
   Genes: JKJOLH_01579

31. R 3 Hydroxyacid Acyl CoA Synthetase  C141 (ACSPHAC141d5)
   3 hydroxy 5Z tetradecenic acid + ATP + CoA -> 3 hydroxy 5Z tetradecenyl CoA + AMP + Diphosphate  (cytosol)

32. R  Hydroxyacyl CoANADP oxidoreductase (RHACOAR141d7)
   3 oxo 7Z tetradecenyl CoA + H+ + NADPH <-> (R)-3-hydroxy-cis-myristol-7-eoyl-CoA + NADP+  (cytosol)
   Genes: JKJOLH_02963

33. 3 hydroxyacyl Coa dehydratase   3R  3 hydroxy  7Z  tetradecenyl CoA (RECOAH21)
   (R)-3-hydroxy-cis-myristol-7-eoyl-CoA <-> H2O + Trans cis tetradeca 2 7 dienoyl CoA  (cytosol)
   Genes: JKJOLH_03128

34. R hydroxy acyl CoA thioesterase  C141 (RHACOAE141)
   (R)-3-hydroxy-cis-myristol-7-eoyl-CoA + H2O -> 3 hydroxy cis myristol 7 en + CoA + H+  (cytosol)
   Genes: JKJOLH_01579

35. R 3 Hydroxyacid Acyl CoA Synthetase  C141 (ACSPHAC141)
   3 hydroxy cis myristol 7 en + ATP + CoA -> (R)-3-hydroxy-cis-myristol-7-eoyl-CoA + AMP + Diphosphate  (cytosol)

36. R  Hydroxyacyl CoANADP oxidoreductase (RHACOAR142)
   3 oxo 5Z 8Z tetradec dienyl CoA + H+ + NADPH <-> 3 hydroxy 5Z 8Z tetradecedienyl CoA + NADP+  (cytosol)
   Genes: JKJOLH_02963

37. 3 hydroxyacyl Coa dehydratase   3R  3 hydroxy 5Z 8Z  tetradecedienyl CoA (RECOAH24)
   3 hydroxy 5Z 8Z tetradecedienyl CoA <-> H2O + Trans cis cis tetradec 2 5 8 trienoyl CoA  (cytosol)
   Genes: JKJOLH_03128

38. R hydroxy acyl CoA thioesterase  C142 (RHACOAE142)
   3 hydroxy 5Z 8Z tetradecedienyl CoA + H2O -> 3 hydroxy 5Z 8Z tetradecedienic acid + CoA + H+  (cytosol)
   Genes: JKJOLH_01579

39. R 3 Hydroxyacid Acyl CoA Synthetase  C142 (ACSPHAC142)
   3 hydroxy 5Z 8Z tetradecedienic acid + ATP + CoA -> 3 hydroxy 5Z 8Z tetradecedienyl CoA + AMP + Diphosphate  (cytosol)

40. 3R  3 Hydroxyacyl CoANADP oxidoreductase (RHACOAR60), EC 1.1.1.36
   3-Oxohexanoyl-CoA + H+ + NADPH <-> (R)-Hydroxyhexanoyl-CoA + NADP+  (cytosol)
   Genes: JKJOLH_02963

41. 3 hydroxyacyl Coa dehydratase   3R  3 hydroxyhexanoyl CoA (RECOAH2)
   (R)-Hydroxyhexanoyl-CoA <-> H2O + Trans-Hex-2-enoyl-CoA  (cytosol)
   Genes: JKJOLH_03128

42. R hydroxy acyl CoA thioesterase  C60 (RHACOAE60)
   (R)-Hydroxyhexanoyl-CoA + H2O -> 3 hydroxyhexanoic acid + CoA + H+  (cytosol)
   Genes: JKJOLH_01579

43. R 3 Hydroxyacid Acyl CoA Synthetase  C60 (ACSPHAC60)
   3 hydroxyhexanoic acid + ATP + CoA -> (R)-Hydroxyhexanoyl-CoA + AMP + Diphosphate  (cytosol)

44. 3R  3 Hydroxyacyl CoANADP oxidoreductase (RHACOAR70)
   3 oxoheptanoyl CoA + H+ + NADPH <-> 3 Hydroxyheptanoyl CoA + NADP+  (cytosol)
   Genes: JKJOLH_02963

45. 3 hydroxyacyl Coa dehydratase   3R  3 hydroxyheptanoyl CoA (RECOAH9)
   3 Hydroxyheptanoyl CoA <-> H2O + Hep 2 enoyl CoA  (cytosol)
   Genes: JKJOLH_03128

46. R hydroxy acyl CoA thioesterase  C70 (RHACOAE70)
   3 Hydroxyheptanoyl CoA + H2O -> 3 hydroxyheptanoic acid + CoA + H+  (cytosol)
   Genes: JKJOLH_01579

47. 3R  3 Hydroxyacyl CoANADP oxidoreductase (RHACOAR80), EC 1.1.1.36
   3-Oxooctanoyl-CoA + H+ + NADPH <-> (R)-Hydroxyoctanoyl-CoA + NADP+  (cytosol)
   Genes: JKJOLH_02963

48. 3 hydroxyacyl Coa dehydratase   3R  3 hydroxyoctanoyl CoA (RECOAH3)
   (R)-Hydroxyoctanoyl-CoA <-> H2O + Trans-Oct-2-enoyl-CoA  (cytosol)
   Genes: JKJOLH_03128

49. R hydroxy acyl CoA thioesterase  C80 (RHACOAE80)
   (R)-Hydroxyoctanoyl-CoA + H2O -> 3 hydroxyoctanoic acid + CoA + H+  (cytosol)
   Genes: JKJOLH_01579

50. R 3 Hydroxyacid Acyl CoA Synthetase  C80 (ACSPHAC80)
   3 hydroxyoctanoic acid + ATP + CoA -> (R)-Hydroxyoctanoyl-CoA + AMP + Diphosphate  (cytosol)

51. 3R  3 Hydroxyacyl CoANADP oxidoreductase (RHACOAR90)
   3 Oxononanoyl CoA + H+ + NADPH <-> 3 Hydroxynonanoyl CoA + NADP+  (cytosol)
   Genes: JKJOLH_02963

52. 3 hydroxyacyl Coa dehydratase   3R  3 hydroxynonanoyl CoA (RECOAH10)
   3 Hydroxynonanoyl CoA <-> H2O + Nona 2 enoyl CoA  (cytosol)
   Genes: JKJOLH_03128

53. R hydroxy acyl CoA thioesterase  C90 (RHACOAE90)
   3 Hydroxynonanoyl CoA + H2O -> 3 hydroxynonanoic acid + CoA + H+  (cytosol)
   Genes: JKJOLH_01579

54. R 3 Hydroxyacid Acyl CoA Synthetase  C90 (ACSPHAC90)
   3 hydroxynonanoic acid + ATP + CoA -> 3 Hydroxynonanoyl CoA + AMP + Diphosphate  (cytosol)

55. R  Hydroxyacyl CoANADP oxidoreductase (RHACOARP100)
   3 Oxophenyldecanoyl CoA + H+ + NADPH <-> 3 Hydroxyphenyldecanoyl CoA + NADP+  (cytosol)
   Genes: JKJOLH_02963

56. 3 hydroxyacyl Coa dehydratase   3R  3 hydroxyphenyldecanoyl CoA (RECOAH11)
   3 Hydroxyphenyldecanoyl CoA <-> H2O + Phenyl deca 2 enoyl CoA  (cytosol)
   Genes: JKJOLH_03128

57. R hydroxy phenyl acyl CoA thioesterase  Phenyl C100 (RHACOAEP100)
   3 Hydroxyphenyldecanoyl CoA + H2O -> 3 Hydroxy 10 phenyldecanoic acid + CoA + H+  (cytosol)
   Genes: JKJOLH_01579

58. R  Hydroxyacyl CoANADP oxidoreductase (RHACOARP40)
   3 Oxophenylbutanoyl CoA + H+ + NADPH <-> 3 Hydroxyphenylbutanoyl CoA + NADP+  (cytosol)
   Genes: JKJOLH_02963

59. 3 hydroxyacyl Coa dehydratase   3R  3 hydroxyphenylbutanoyl CoA (RECOAH17)
   3 Hydroxyphenylbutanoyl CoA <-> H2O + 4 Phenyl but 2 enoyl CoA  (cytosol)
   Genes: JKJOLH_03128

60. R hydroxy phenyl acyl CoA thioesterase  Phenyl C40 (RHACOAEP40)
   3 Hydroxyphenylbutanoyl CoA + H2O -> 3 Hydroxyphenylbutanoic acid + CoA + H+  (cytosol)
   Genes: JKJOLH_01579

61. R 3 Hydroxyacid Acyl CoA Synthetase  Phenyl C40 (ACSPHACP40)
   3 Hydroxyphenylbutanoic acid + ATP + CoA -> 3 Hydroxyphenylbutanoyl CoA + AMP + Diphosphate  (cytosol)

62. R  Hydroxyacyl CoANADP oxidoreductase (RHACOARP50)
   3 Oxophenylpentanoyl CoA + H+ + NADPH <-> 3 Hydroxyphenylpentanoyl CoA + NADP+  (cytosol)
   Genes: JKJOLH_02963

63. 3 hydroxyacyl Coa dehydratase   3R  3 hydroxyphenylpentanoyl CoA (RECOAH16)
   3 Hydroxyphenylpentanoyl CoA <-> H2O + Phenyl pent 2 enoyl CoA  (cytosol)
   Genes: JKJOLH_03128

64. R hydroxy phenyl acyl CoA thioesterase  Phenyl C50 (RHACOAEP50)
   3 Hydroxyphenylpentanoyl CoA + H2O -> 3 Hydroxy 5 phenylpentanoic acic + CoA + H+  (cytosol)
   Genes: JKJOLH_01579

65. R 3 Hydroxyacid Acyl CoA Synthetase  Phenyl C50 (ACSPHACP50)
   3 Hydroxy 5 phenylpentanoic acic + ATP + CoA -> 3 Hydroxyphenylpentanoyl CoA + AMP + Diphosphate  (cytosol)

66. R  Hydroxyacyl CoANADP oxidoreductase (RHACOARP60)
   3 Oxophenylhexanoyl CoA + H+ + NADPH <-> 3 Hydroxyphenylhexanoyl CoA + NADP+  (cytosol)
   Genes: JKJOLH_02963

67. 3 hydroxyacyl Coa dehydratase   3R  3 hydroxyphenylhexanoyl CoA (RECOAH15)
   3 Hydroxyphenylhexanoyl CoA <-> H2O + Phenyl hexa 2 enoyl CoA  (cytosol)
   Genes: JKJOLH_03128

68. R hydroxy phenyl acyl CoA thioesterase  Phenyl C60 (RHACOAEP60)
   3 Hydroxyphenylhexanoyl CoA + H2O -> 3 Hydroxy 6 phenylhexanoic acid + CoA + H+  (cytosol)
   Genes: JKJOLH_01579

69. R 3 Hydroxyacid Acyl CoA Synthetase  Phenyl C60 (ACSPHACP60)
   3 Hydroxy 6 phenylhexanoic acid + ATP + CoA -> 3 Hydroxyphenylhexanoyl CoA + AMP + Diphosphate  (cytosol)

70. R  Hydroxyacyl CoANADP oxidoreductase (RHACOARP70)
   3 Oxophenylheptanoyl CoA + H+ + NADPH <-> 3 Hydroxyphenylheptanoyl CoA + NADP+  (cytosol)
   Genes: JKJOLH_02963

71. 3 hydroxyacyl Coa dehydratase   3R  3 hydroxyphenylheptanoyl CoA (RECOAH14)
   3 Hydroxyphenylheptanoyl CoA <-> H2O + Phenyl hepta 2 enoyl CoA  (cytosol)
   Genes: JKJOLH_03128

72. R hydroxy phenyl acyl CoA thioesterase  Phenyl C70 (RHACOAEP70)
   3 Hydroxyphenylheptanoyl CoA + H2O -> 3 Hydroxy 7 phenylheptanoic acid + CoA + H+  (cytosol)
   Genes: JKJOLH_01579

73. R  Hydroxyacyl CoANADP oxidoreductase (RHACOARP80)
   3 Oxophenyloctanoyl CoA + H+ + NADPH <-> 3 Hydroxyphenyloctanoyl CoA + NADP+  (cytosol)
   Genes: JKJOLH_02963

74. 3 hydroxyacyl Coa dehydratase   3R  3 hydroxyphenyloctanoyl CoA (RECOAH13)
   3 Hydroxyphenyloctanoyl CoA <-> H2O + Phenyl octa 2 enoyl CoA  (cytosol)
   Genes: JKJOLH_03128

75. R hydroxy phenyl acyl CoA thioesterase  Phenyl C80 (RHACOAEP80)
   3 Hydroxyphenyloctanoyl CoA + H2O -> 3 Hydroxy 8 phenyloctanoic acid + CoA + H+  (cytosol)
   Genes: JKJOLH_01579

76. R  Hydroxyacyl CoANADP oxidoreductase (RHACOARP90)
   3 Oxophenylnonanoyl CoA + H+ + NADPH <-> 3 Hydroxyphenylnonanoyl CoA + NADP+  (cytosol)
   Genes: JKJOLH_02963

77. 3 hydroxyacyl Coa dehydratase   3R  3 hydroxyphenylnonanoyl CoA (RECOAH12)
   3 Hydroxyphenylnonanoyl CoA <-> H2O + Phenyl nona 2 enoyl CoA  (cytosol)
   Genes: JKJOLH_03128

78. R hydroxy phenyl acyl CoA thioesterase  Phenyl C90 (RHACOAEP90)
   3 Hydroxyphenylnonanoyl CoA + H2O -> 3 Hydroxy 9 phenylnonanoic acid + CoA + H+  (cytosol)
   Genes: JKJOLH_01579

79. R  Hydroxyacyl CoANADP oxidoreductase (RHACOART60)
   3 Oxo 6 acetylthiohexanoyl CoA + H+ + NADPH <-> 3 Hydroxy 6 acetylthiohexanoyl CoA + NADP+  (cytosol)
   Genes: JKJOLH_02963

80. 3 hydroxyacyl Coa dehydratase   3R  3 hydroxy 6 acetylthiohexanoyl CoA (RECOAH19)
   3 Hydroxy 6 acetylthiohexanoyl CoA <-> 6 acetylthiohex 2 enoyl CoA + H2O  (cytosol)
   Genes: JKJOLH_03128

81. R hydroxy acetylthio acyl CoA thioesterase  Acetylthio C60 (RHACOAET60)
   3 Hydroxy 6 acetylthiohexanoyl CoA + H2O -> 3 Hydroxy 6acetylthiohexanoic acid + CoA + H+  (cytosol)
   Genes: JKJOLH_01579

82. R 3 Hydroxyacid Acyl CoA Synthetase  Acetylthio C60 (ACSPHACT60)
   3 Hydroxy 6acetylthiohexanoic acid + ATP + CoA -> 3 Hydroxy 6 acetylthiohexanoyl CoA + AMP + Diphosphate  (cytosol)

83. R 3 Hydroxyacid Acyl CoA Synthetase  C160 (ACSPHAC160)
   3 Hydroxyhexadecanoic acid + ATP + CoA -> 3 Hydroxyhexadecanoyl CoA + AMP + Diphosphate  (cytosol)

84. 3 hydroxyacyl Coa dehydratase   3R  3 hydroxyhexadecanoyl CoA (RECOAH7)
   3 Hydroxyhexadecanoyl CoA <-> H2O + Trans-Hexadec-2-enoyl-CoA  (cytosol)
   Genes: JKJOLH_03128

85. R hydroxy acyl CoA thioesterase  C160 (RHACOAE160)
   3 Hydroxyhexadecanoyl CoA + H2O -> 3 Hydroxyhexadecanoic acid + CoA + H+  (cytosol)
   Genes: JKJOLH_01579

86. R 3 Hydroxyacid Acyl CoA Synthetase  Acetylthio C40 (ACSPHACT40)
   3 Hydroxy 4 acetylthiobutanoic acid + ATP + CoA -> 3 Hydroxy 4 acetylthiobutanyl CoA + AMP + Diphosphate  (cytosol)

87. 3 hydroxyacyl Coa dehydratase   3R  3 hydroxy 4 acetylthiobutanoyl CoA (RECOAH20)
   3 Hydroxy 4 acetylthiobutanyl CoA <-> 4 acetylthiobut 2 enoyl CoA + H2O  (cytosol)
   Genes: JKJOLH_03128

88. R hydroxy acetylthio acyl CoA thioesterase  Acetylthio C40 (RHACOAET40)
   3 Hydroxy 4 acetylthiobutanyl CoA + H2O -> 3 Hydroxy 4 acetylthiobutanoic acid + CoA + H+  (cytosol)
   Genes: JKJOLH_01579

Genes: JKJOLH_01579, JKJOLH_03128, JKJOLH_02963